One subsystem of Kluyvera_ascorbata_ATCC_33433 (opencobra/cobratoolbox), a genome-scale metabolic model of Kluyvera ascorbata ATCC 33433: 18 reactions and 8 genes.

- L-alanyl-L-aspartate + H2O <-> L-alanine + L-aspartate(1-) in the cytosol. Hydrolysis of L-alanyl-L-aspartate, encoded by g.241367.CDS.898 or (g.241367.CDS.868 or g.241367.CDS.1268) or g.241367.CDS.3889 or g.241367.CDS.1166 or g.241367.CDS.2348 or g.241367.CDS.2027 or g.241367.CDS.707 or g.241367.CDS.2027.
- L-alanyl-L-glutamine + H2O <-> L-alanine + L-glutamine in the cytosol. Hydrolysis of L-alanyl-L-glutamine, encoded by g.241367.CDS.898 or (g.241367.CDS.1268 or g.241367.CDS.868) or g.241367.CDS.3889 or g.241367.CDS.1166 or g.241367.CDS.2348 or g.241367.CDS.2027 or g.241367.CDS.707 or g.241367.CDS.2027.
- L-alanyl-L-glutamate + H2O <-> L-alanine + L-glutamate(1-) in the cytosol. Hydrolysis of L-alanyl-L-glutamate, encoded by g.241367.CDS.898 or (g.241367.CDS.868 or g.241367.CDS.1268) or g.241367.CDS.3889 or g.241367.CDS.1166 or g.241367.CDS.2348 or g.241367.CDS.2027 or g.241367.CDS.707 or g.241367.CDS.2027.
- L-alanylglycine + H2O <-> L-alanine + Glycine in the cytosol. Hydrolysis of L-alanylglycine, encoded by g.241367.CDS.898 or (g.241367.CDS.1268 or g.241367.CDS.868) or g.241367.CDS.3889 or g.241367.CDS.1166 or g.241367.CDS.2348 or g.241367.CDS.2027 or g.241367.CDS.707 or g.241367.CDS.2027.
- L-alanyl-L-histidine + H2O <-> L-alanine + L-histidine in the cytosol. Hydrolysis of L-alanyl-L-histidine, encoded by g.241367.CDS.898 or (g.241367.CDS.1268 or g.241367.CDS.868) or g.241367.CDS.3889 or g.241367.CDS.1166 or g.241367.CDS.2348 or g.241367.CDS.2027 or g.241367.CDS.707 or g.241367.CDS.2027.
- L-alanyl-L-leucine + H2O <-> L-alanine + L-leucine in the cytosol. Hydrolysis of L-alanyl-L-leucine, encoded by g.241367.CDS.898 or (g.241367.CDS.868 or g.241367.CDS.1268) or g.241367.CDS.3889 or g.241367.CDS.1166 or g.241367.CDS.2348 or g.241367.CDS.2027 or g.241367.CDS.707 or g.241367.CDS.2027.
- L-alanyl-L-threonine + H2O <-> L-alanine + L-threonine in the cytosol. Hydrolysis of L-alanyl-L-threonine, encoded by g.241367.CDS.898 or (g.241367.CDS.1268 or g.241367.CDS.868) or g.241367.CDS.3889 or g.241367.CDS.1166 or g.241367.CDS.2348 or g.241367.CDS.2027 or g.241367.CDS.707 or g.241367.CDS.2027.
- H2O + L-methionyl-L-alanine <-> L-alanine + L-methionine in the cytosol. Hydrolysis of L-methionyl-L-alanine, encoded by g.241367.CDS.898 or (g.241367.CDS.1268 or g.241367.CDS.868) or g.241367.CDS.3889 or g.241367.CDS.1166 or g.241367.CDS.2348 or g.241367.CDS.2027 or g.241367.CDS.707 or g.241367.CDS.2027.
- Glycyl-L-methionine + H2O <-> Glycine + L-methionine in the cytosol. Hydrolysis of Glycyl-L-methionine, encoded by g.241367.CDS.898 or (g.241367.CDS.868 or g.241367.CDS.1268) or g.241367.CDS.3889 or g.241367.CDS.1166 or g.241367.CDS.2348 or g.241367.CDS.2027 or g.241367.CDS.707 or g.241367.CDS.2027.
- Glycyl-L-asparagine + H2O <-> L-asparagine + Glycine in the cytosol. Hydrolysis of Glycyl-L-asparagine, encoded by g.241367.CDS.898 or (g.241367.CDS.1268 or g.241367.CDS.868) or g.241367.CDS.3889 or g.241367.CDS.1166 or g.241367.CDS.2348 or g.241367.CDS.2027 or g.241367.CDS.707 or g.241367.CDS.2027.
- Glycyl-L-aspartate + H2O <-> L-aspartate(1-) + Glycine in the cytosol. Hydrolysis of Glycyl-L-aspartate, encoded by g.241367.CDS.898 or (g.241367.CDS.868 or g.241367.CDS.1268) or g.241367.CDS.3889 or g.241367.CDS.1166 or g.241367.CDS.2348 or g.241367.CDS.2027 or g.241367.CDS.707 or g.241367.CDS.2027.
- Glycyl-L-glutamine + H2O <-> L-glutamine + Glycine in the cytosol. Hydrolysis of Glycyl-L-glutamine, encoded by g.241367.CDS.898 or (g.241367.CDS.1268 or g.241367.CDS.868) or g.241367.CDS.3889 or g.241367.CDS.1166 or g.241367.CDS.2348 or g.241367.CDS.2027 or g.241367.CDS.707 or g.241367.CDS.2027.
- Glycyl-L-glutamate + H2O <-> L-glutamate(1-) + Glycine in the cytosol. Hydrolysis of Glycyl-L-glutamate, encoded by g.241367.CDS.898 or (g.241367.CDS.868 or g.241367.CDS.1268) or g.241367.CDS.3889 or g.241367.CDS.1166 or g.241367.CDS.2348 or g.241367.CDS.2027 or g.241367.CDS.707 or g.241367.CDS.2027.
- Glycylleucine + H2O <-> Glycine + L-leucine in the cytosol. Hydrolysis of Glycylleucine (EC 3.4.11.2), encoded by g.241367.CDS.898 or (g.241367.CDS.868 or g.241367.CDS.1268) or g.241367.CDS.3889 or g.241367.CDS.1166 or g.241367.CDS.2348 or g.241367.CDS.2027 or g.241367.CDS.707 or g.241367.CDS.2027.
- Glycylphenylalanine + H2O <-> Glycine + L-phenylalanine in the cytosol. Hydrolysis of Glycylphenylalanine (EC 3.4.11.2, 3.4.13), encoded by g.241367.CDS.898 or (g.241367.CDS.1268 or g.241367.CDS.868) or g.241367.CDS.3889 or g.241367.CDS.1166 or g.241367.CDS.2348 or g.241367.CDS.2027 or g.241367.CDS.707 or g.241367.CDS.2027.
- Glycylproline + H2O <-> Glycine + L-proline in the cytosol. Hydrolysis of Prolylglycine (EC 3.4.13.18), encoded by g.241367.CDS.898 or (g.241367.CDS.868 or g.241367.CDS.1268) or g.241367.CDS.3889 or g.241367.CDS.1166 or g.241367.CDS.2348 or g.241367.CDS.2027 or g.241367.CDS.707 or g.241367.CDS.2027.
- Glycyl-L-tyrosine + H2O <-> Glycine + L-tyrosine in the cytosol. Hydrolysis of Glycyl-L-tyrosine, encoded by g.241367.CDS.898 or (g.241367.CDS.1268 or g.241367.CDS.868) or g.241367.CDS.3889 or g.241367.CDS.1166 or g.241367.CDS.2348 or g.241367.CDS.2027 or g.241367.CDS.707 or g.241367.CDS.2027.
- Gly-Cys + H2O -> L-cysteine + Glycine in the cytosol. Gly-Cys aminopeptidase, encoded by g.241367.CDS.898 or (g.241367.CDS.868 or g.241367.CDS.1268) or g.241367.CDS.3889 or g.241367.CDS.1166 or g.241367.CDS.2348 or g.241367.CDS.2027 or g.241367.CDS.707 or g.241367.CDS.2027.

Genes: g.241367.CDS.898, g.241367.CDS.868, g.241367.CDS.1268, g.241367.CDS.3889, g.241367.CDS.1166, g.241367.CDS.2348, g.241367.CDS.2027, g.241367.CDS.707

Subsystem: Peptide metabolism